One subsystem of Generated by homology with MetaCyc database (JunGeng/Microbiota-D3), a genome-scale metabolic model of Bacteroides caccae: 8 reactions and 12 genes.

1. fumarase;fumarate hydratase;fumarase C;fumarase A;fumarase B, EC 4.2.1.2
   (S)-malate <-> fumarate + H2O  (system)
   Genes: WP_005678646.1

2. propionyl-CoA carboxylase;propionyl CoA carboxylase, EC 6.4.1.3
   ATP + hydrogencarbonate + propanoyl-CoA <-> ADP + (S)-methylmalonyl-CoA + H+ + phosphate  (system)
   Genes: WP_005678001.1 or WP_005678404.1 or WP_005679513.1

3. methylmalonyl-CoA epimerase;DL-methylmalonyl-CoA racemase;methylmalonyl CoA epimerase, EC 5.1.99.1
   (R)-methylmalonyl-CoA <-> (S)-methylmalonyl-CoA  (system)
   Genes: WP_002561104.1

4. succinyl-CoA synthetase (ADP-forming);succinate-CoA ligase;Succinyl-CoA ligase;succinyl-CoA ligase, EC 6.2.1.5
   ATP + CoA + succinate <-> ADP + phosphate + succinyl-CoA  (system)
   Genes: WP_005675925.1 or WP_005675926.1

5. methylmalonyl-CoA mutase, EC 5.4.99.2
   (R)-methylmalonyl-CoA <-> succinyl-CoA  (system)
   Genes: WP_005678835.1 or WP_005678836.1

6. malate dehydrogenase;malate dehydrogenase (NAD-linked);malate dehydrogenase (NAD), EC 1.1.1.37
   (S)-malate + NAD+ <-> NADH + oxaloacetate + H+  (system)
   Genes: WP_005679185.1

7. citrate synthase, EC 2.3.3.16, 2.3.3.1
   acetyl-CoA + oxaloacetate + H2O -> citrate + CoA + H+  (system)
   Genes: WP_005678864.1

8. citrate hydro-lyase;citrate dehydratase;citrate hydro-lyase (cis-aconitate-forming);aconitase;aconitate hydratase;Cytoplasmic aconitate hydratase
   citrate <-> cis-aconitate + H2O  (system)
   Genes: WP_005678862.1

Subsystem: methylaspartate cycle